Fructose and mannose metabolism in an organism or community that the file does not name
Subsystem of ModelinRefCondition_3mob_c (bgoli/cbmpy-dev), a genome-scale metabolic model of an organism or community that the file does not name. It holds 3 reactions.
The model file names no subsystems; reactions are grouped by the subsystem or pathway that their identifiers have in BiGG, VMH, KEGG or MetaCyc, so a group may be only a fragment of its pathway.

- H+ + NADPH + GDP-4-dehydro-6-deoxy-D-mannose → NADP+ + GDP-L-fucose in the cytosol. GDP-L-fucose synthase (EC 1.1.1.271), no gene assigned.
- D-Fructose 1-phosphate ⇌ D-Glyceraldehyde + Dihydroxyacetone phosphate in the cytosol. D-Fructose 1-phosphate D-glyceraldehyde-3-phosphate-lyase (EC 4.1.2.13), no gene assigned.
- H+ + GTP + D-Mannose 1-phosphate → Diphosphate + GDP-D-mannose in the cytosol. mannose-1-phosphate guanylyltransferase (EC 2.7.7.13), no gene assigned.